One subsystem of Gut microbiome atlas model msp_0101, a genome-scale metabolic model of Bacteroides sp. CAG:875 & sp. 2789STDY5834845 (metagenomic species pangenome msp_0101): 18 reactions.
The model file names no subsystems; reactions are grouped by the subsystem or pathway that their identifiers have in BiGG, VMH, KEGG or MetaCyc, so a group may be only a fragment of its pathway.

1. L-Tyrosine:tRNA(Tyr) ligase (AMP-forming), EC 6.1.1.1
   ATP + H+ + L-Tyrosine + tRNA(Tyr) => PPi + AMP + L-Tyrosyl-tRNA(Tyr)  (cytosol)

2. L-Alanine:tRNA(Ala) ligase (AMP-forming), EC 6.1.1.7
   ATP + L-Alanine + H+ + tRNA(Ala) => PPi + AMP + L-Alanyl-tRNA  (cytosol)

3. L-Arginine:tRNA(Arg) ligase (AMP-forming), EC 6.1.1.19
   ATP + L-Arginine + H+ + tRNA(Arg) => PPi + AMP + L-Arginyl-tRNA  (cytosol)

4. L-Asparagine:tRNA(Asn) ligase (AMP-forming), EC 6.1.1.22
   ATP + H+ + L-Asparagine + tRNA(Asn) => PPi + AMP + Asn-tRNA(Asn)  (cytosol)

5. L-Cysteine:tRNA(Cys) ligase (AMP-forming), EC 6.1.1.16
   ATP + H+ + L-Cysteine + tRNA(Cys) => PPi + AMP + L-Cysteinyl-tRNA(Cys)  (cytosol)

6. L-Glutamine:tRNA(Gln) ligase (AMP-forming), EC 6.1.1.18
   ATP + L-Glutamine + H+ + tRNA(Gln) => PPi + AMP + Gln-tRNA(Gln)  (cytosol)

7. Glycine:tRNA(Gly) ligase (AMP-forming), EC 6.1.1.14
   ATP + Glycine + H+ + tRNA(Gly) => PPi + AMP + Glycyl-tRNA(Gly)  (cytosol)

8. L-Histidine:tRNA(His) ligase (AMP-forming), EC 6.1.1.21
   ATP + H+ + L-Histidine + tRNA(His) => PPi + AMP + L-Histidyl-tRNA(His)  (cytosol)

9. L-Isoleucine:tRNA(Ile) ligase (AMP-forming), EC 6.1.1.5
   ATP + H+ + L-Isoleucine + tRNA(Ile) => PPi + AMP + L-Isoleucyl-tRNA(Ile)  (cytosol)

10. L-Leucine:tRNA(Leu) ligase (AMP-forming), EC 6.1.1.4
   ATP + H+ + L-Leucine + tRNA(Leu) => PPi + AMP + L-Leucyl-tRNA  (cytosol)

11. L-Methionine:tRNAMet ligase (AMP-forming), EC 6.1.1.10
   ATP + L-Methionine + H+ + tRNA(Met) => PPi + AMP + L-Methionyl-tRNA  (cytosol)

12. L-Phenylalanine:tRNA(Ala) ligase (AMP-forming), EC 6.1.1.20
   ATP + L-Phenylalanine + H+ + tRNA(Phe) => PPi + AMP + L-Phenylalanyl-tRNA(Phe)  (cytosol)

13. L-Proline:tRNA(Pro) ligase (AMP-forming), EC 6.1.1.15
   ATP + H+ + L-Proline + tRNA(Pro) => PPi + AMP + L-Prolyl-tRNA(Pro)  (cytosol)

14. L-Serine:tRNA(Ser) ligase (AMP-forming), EC 6.1.1.11
   ATP + L-Serine + tRNA(Ser) => PPi + AMP + L-Seryl-tRNA(Ser)  (cytosol)

15. L-Threonine:tRNA(Thr) ligase (AMP-forming), EC 6.1.1.3
   ATP + L-Threonine + tRNA(Thr) => PPi + AMP + L-Threonyl-tRNA(Thr)  (cytosol)

16. L-Tryptophan -tRNA(Trp) ligase (AMP-forming), EC 6.1.1.2
   ATP + L-Tryptophan + H+ + tRNA(Trp) => PPi + AMP + L-Tryptophanyl-tRNA(Trp)  (cytosol)

17. L-Valine:tRNAVal ligase (AMP-forming), EC 6.1.1.9
   ATP + H+ + L-Valine + tRNA(Val) => PPi + AMP + L-Valyl-tRNA(Val)  (cytosol)

18. L-Aspartate:tRNA(Asp) ligase (AMP-forming), EC 6.1.1.12, 6.1.1.23
   ATP + L-Aspartate + H+ + tRNA(Asp) => PPi + AMP + L-Aspartyl-tRNA(Asp)  (cytosol)

Subsystem: Aminoacyl-tRNA biosynthesis